# Metabolic pathways - Escherichia coli O139:H28 E24377A (ETEC) (part 1 of 11)
KEGG pathway ecw01100
Organism: Escherichia coli O139:H28 E24377A (ETEC) (Prokaryotes > Bacteria > Enterobacteria > Escherichia)
Derived from the reference map by orthology, which does not show that the pathway is active here.
Class: Pathway map

Fatty acid biosynthesis, elongation (module M00083, complete in this genome)
Step 1: Acetyl-[acyl-carrier protein] + Malonyl-[acyl-carrier protein] <=> Acetoacetyl-[acp]. Acetyl-[acyl-carrier protein] + Malonyl-[acyl-carrier protein] <=> Acetoacetyl-[acp] + CO2 + Acyl-carrier protein (R04355, EC 2.3.1.179, 2.3.1.41). Catalysed by 3-oxoacyl-[acyl-carrier-protein] synthase I: fabB (EcE24377A_2618); 3-oxoacyl-[acyl-carrier-protein] synthase II: fabF (EcE24377A_1216).
Step 2: Acetoacetyl-[acp] <=> (3R)-3-Hydroxybutanoyl-[acyl-carrier protein]. (3R)-3-Hydroxybutanoyl-[acyl-carrier protein] + NADP+ <=> Acetoacetyl-[acp] + NADPH + H+ (R04533, EC 1.1.1.100). Catalysed by 3-oxoacyl-[acyl-carrier protein] reductase: fabG (EcE24377A_1214).
Step 3: (3R)-3-Hydroxybutanoyl-[acyl-carrier protein] <=> But-2-enoyl-[acyl-carrier protein]. (3R)-3-Hydroxybutanoyl-[acyl-carrier protein] <=> But-2-enoyl-[acyl-carrier protein] + H2O (R04428, EC 4.2.1.59). Catalysed by 3-hydroxyacyl-[acyl-carrier protein] dehydratase / trans-2-decenoyl-[acyl-carrier protein] isomerase: fabA (EcE24377A_1068); 3-hydroxyacyl-[acyl-carrier-protein] dehydratase: fabZ (EcE24377A_0184).
Step 4: But-2-enoyl-[acyl-carrier protein] <=> Butyryl-[acp]. Butyryl-[acp] + NAD+ <=> But-2-enoyl-[acyl-carrier protein] + NADH + H+ (R04429, EC 1.3.1.9). Catalysed by enoyl-[acyl-carrier protein] reductase I: fabI (EcE24377A_1494). Alternatively: Butyryl-[acp] + NADP+ <=> But-2-enoyl-[acyl-carrier protein] + NADPH + H+ (R04430, EC 1.3.1.10). Catalysed by enoyl-[acyl-carrier protein] reductase I: fabI.
Step 5: Butyryl-[acp] + Malonyl-[acyl-carrier protein] <=> 3-Oxohexanoyl-[acp]. Butyryl-[acp] + Malonyl-[acyl-carrier protein] <=> 3-Oxohexanoyl-[acp] + CO2 + Acyl-carrier protein (R04952, EC 2.3.1.179, 2.3.1.41). Catalysed by 3-oxoacyl-[acyl-carrier-protein] synthase I: fabB; 3-oxoacyl-[acyl-carrier-protein] synthase II: fabF.
Step 6: 3-Oxohexanoyl-[acp] <=> (3R)-3-Hydroxyhexanoyl-[acyl-carrier protein]. (3R)-3-Hydroxyhexanoyl-[acyl-carrier protein] + NADP+ <=> 3-Oxohexanoyl-[acp] + NADPH + H+ (R04953, EC 1.1.1.100). Catalysed by 3-oxoacyl-[acyl-carrier protein] reductase: fabG.
Step 7: (3R)-3-Hydroxyhexanoyl-[acyl-carrier protein] <=> trans-Hex-2-enoyl-[acp]. (3R)-3-Hydroxyhexanoyl-[acyl-carrier protein] <=> trans-Hex-2-enoyl-[acp] + H2O (R04954, EC 4.2.1.59). Catalysed by 3-hydroxyacyl-[acyl-carrier protein] dehydratase / trans-2-decenoyl-[acyl-carrier protein] isomerase: fabA; 3-hydroxyacyl-[acyl-carrier-protein] dehydratase: fabZ.
Step 8: trans-Hex-2-enoyl-[acp] <=> Hexanoyl-[acp]. Hexanoyl-[acp] + NAD+ <=> trans-Hex-2-enoyl-[acp] + NADH + H+ (R04955, EC 1.3.1.9). Catalysed by enoyl-[acyl-carrier protein] reductase I: fabI. Alternatively: Hexanoyl-[acp] + NADP+ <=> trans-Hex-2-enoyl-[acp] + NADPH + H+ (R04956, EC 1.3.1.10). Catalysed by enoyl-[acyl-carrier protein] reductase I: fabI.
Step 9: Hexanoyl-[acp] + Malonyl-[acyl-carrier protein] <=> 3-Oxooctanoyl-[acp]. Hexanoyl-[acp] + Malonyl-[acyl-carrier protein] <=> 3-Oxooctanoyl-[acp] + CO2 + Acyl-carrier protein (R04957, EC 2.3.1.179, 2.3.1.41). Catalysed by 3-oxoacyl-[acyl-carrier-protein] synthase I: fabB; 3-oxoacyl-[acyl-carrier-protein] synthase II: fabF.
Step 10: 3-Oxooctanoyl-[acp] <=> (3R)-3-Hydroxyoctanoyl-[acyl-carrier protein]. (3R)-3-Hydroxyoctanoyl-[acyl-carrier protein] + NADP+ <=> 3-Oxooctanoyl-[acp] + NADPH + H+ (R04536, EC 1.1.1.100). Catalysed by 3-oxoacyl-[acyl-carrier protein] reductase: fabG.
Step 11: (3R)-3-Hydroxyoctanoyl-[acyl-carrier protein] <=> trans-Oct-2-enoyl-[acp]. (3R)-3-Hydroxyoctanoyl-[acyl-carrier protein] <=> trans-Oct-2-enoyl-[acp] + H2O (R04537, EC 4.2.1.59). Catalysed by 3-hydroxyacyl-[acyl-carrier protein] dehydratase / trans-2-decenoyl-[acyl-carrier protein] isomerase: fabA; 3-hydroxyacyl-[acyl-carrier-protein] dehydratase: fabZ.
Step 12: trans-Oct-2-enoyl-[acp] <=> Octanoyl-[acp]. Octanoyl-[acp] + NAD+ <=> trans-Oct-2-enoyl-[acp] + NADH + H+ (R04958, EC 1.3.1.9). Catalysed by enoyl-[acyl-carrier protein] reductase I: fabI. Alternatively: Octanoyl-[acp] + NADP+ <=> trans-Oct-2-enoyl-[acp] + NADPH + H+ (R04959, EC 1.3.1.10). Catalysed by enoyl-[acyl-carrier protein] reductase I: fabI.
Step 13: Octanoyl-[acp] + Malonyl-[acyl-carrier protein] <=> 3-Oxodecanoyl-[acp]. Octanoyl-[acp] + Malonyl-[acyl-carrier protein] <=> 3-Oxodecanoyl-[acp] + CO2 + Acyl-carrier protein (R04960, EC 2.3.1.179, 2.3.1.41). Catalysed by 3-oxoacyl-[acyl-carrier-protein] synthase I: fabB; 3-oxoacyl-[acyl-carrier-protein] synthase II: fabF.
Step 14: 3-Oxodecanoyl-[acp] <=> (3R)-3-Hydroxydecanoyl-[acyl-carrier protein]. (3R)-3-Hydroxydecanoyl-[acyl-carrier protein] + NADP+ <=> 3-Oxodecanoyl-[acp] + NADPH (R04534, EC 1.1.1.100). Catalysed by 3-oxoacyl-[acyl-carrier protein] reductase: fabG.
Step 15: (3R)-3-Hydroxydecanoyl-[acyl-carrier protein] <=> trans-Dec-2-enoyl-[acp]. (3R)-3-Hydroxydecanoyl-[acyl-carrier protein] <=> trans-Dec-2-enoyl-[acp] + H2O (R04535, EC 4.2.1.59). Catalysed by 3-hydroxyacyl-[acyl-carrier protein] dehydratase / trans-2-decenoyl-[acyl-carrier protein] isomerase: fabA; 3-hydroxyacyl-[acyl-carrier-protein] dehydratase: fabZ.
Step 16: trans-Dec-2-enoyl-[acp] <=> Decanoyl-[acp]. Decanoyl-[acp] + NAD+ <=> trans-Dec-2-enoyl-[acp] + NADH + H+ (R04961, EC 1.3.1.9). Catalysed by enoyl-[acyl-carrier protein] reductase I: fabI. Alternatively: Decanoyl-[acp] + NADP+ <=> trans-Dec-2-enoyl-[acp] + NADPH + H+ (R04962, EC 1.3.1.10). Catalysed by enoyl-[acyl-carrier protein] reductase I: fabI.
Step 17: Decanoyl-[acp] + Malonyl-[acyl-carrier protein] <=> 3-Oxododecanoyl-[acp]. Decanoyl-[acp] + Malonyl-[acyl-carrier protein] <=> 3-Oxododecanoyl-[acp] + CO2 + Acyl-carrier protein (R04963, EC 2.3.1.179, 2.3.1.41). Catalysed by 3-oxoacyl-[acyl-carrier-protein] synthase I: fabB; 3-oxoacyl-[acyl-carrier-protein] synthase II: fabF.
Step 18: 3-Oxododecanoyl-[acp] <=> (3R)-3-Hydroxydodecanoyl-[acyl-carrier protein]. (3R)-3-Hydroxydodecanoyl-[acyl-carrier protein] + NADP+ <=> 3-Oxododecanoyl-[acp] + NADPH + H+ (R04964, EC 1.1.1.100). Catalysed by 3-oxoacyl-[acyl-carrier protein] reductase: fabG.
Step 19: (3R)-3-Hydroxydodecanoyl-[acyl-carrier protein] <=> trans-Dodec-2-enoyl-[acp]. (3R)-3-Hydroxydodecanoyl-[acyl-carrier protein] <=> trans-Dodec-2-enoyl-[acp] + H2O (R04965, EC 4.2.1.59). Catalysed by 3-hydroxyacyl-[acyl-carrier protein] dehydratase / trans-2-decenoyl-[acyl-carrier protein] isomerase: fabA; 3-hydroxyacyl-[acyl-carrier-protein] dehydratase: fabZ.
Step 20: trans-Dodec-2-enoyl-[acp] <=> Dodecanoyl-[acyl-carrier protein]. Dodecanoyl-[acyl-carrier protein] + NAD+ <=> trans-Dodec-2-enoyl-[acp] + NADH + H+ (R04724, EC 1.3.1.9). Catalysed by enoyl-[acyl-carrier protein] reductase I: fabI. Alternatively: Dodecanoyl-[acyl-carrier protein] + NADP+ <=> trans-Dodec-2-enoyl-[acp] + NADPH + H+ (R04725, EC 1.3.1.10). Catalysed by enoyl-[acyl-carrier protein] reductase I: fabI.
Step 21: Dodecanoyl-[acyl-carrier protein] + Malonyl-[acyl-carrier protein] <=> 3-Oxotetradecanoyl-[acp]. Dodecanoyl-[acyl-carrier protein] + Malonyl-[acyl-carrier protein] <=> 3-Oxotetradecanoyl-[acp] + CO2 + Acyl-carrier protein (R04726, EC 2.3.1.179, 2.3.1.41). Catalysed by 3-oxoacyl-[acyl-carrier-protein] synthase I: fabB; 3-oxoacyl-[acyl-carrier-protein] synthase II: fabF.
Step 22: 3-Oxotetradecanoyl-[acp] <=> (3R)-3-Hydroxytetradecanoyl-[acyl-carrier protein]. (3R)-3-Hydroxytetradecanoyl-[acyl-carrier protein] + NADP+ <=> 3-Oxotetradecanoyl-[acp] + NADPH + H+ (R04566, EC 1.1.1.100). Catalysed by 3-oxoacyl-[acyl-carrier protein] reductase: fabG.
Step 23: (3R)-3-Hydroxytetradecanoyl-[acyl-carrier protein] <=> trans-Tetradec-2-enoyl-[acp]. (3R)-3-Hydroxytetradecanoyl-[acyl-carrier protein] <=> trans-Tetradec-2-enoyl-[acp] + H2O (R04568, EC 4.2.1.59). Catalysed by 3-hydroxyacyl-[acyl-carrier protein] dehydratase / trans-2-decenoyl-[acyl-carrier protein] isomerase: fabA; 3-hydroxyacyl-[acyl-carrier-protein] dehydratase: fabZ.
Step 24: trans-Tetradec-2-enoyl-[acp] <=> Tetradecanoyl-[acp]. Tetradecanoyl-[acp] + NAD+ <=> trans-Tetradec-2-enoyl-[acp] + NADH + H+ (R04966, EC 1.3.1.9). Catalysed by enoyl-[acyl-carrier protein] reductase I: fabI. Alternatively: Tetradecanoyl-[acp] + NADP+ <=> trans-Tetradec-2-enoyl-[acp] + NADPH + H+ (R04967, EC 1.3.1.10). Catalysed by enoyl-[acyl-carrier protein] reductase I: fabI.
Step 25: Tetradecanoyl-[acp] + Malonyl-[acyl-carrier protein] <=> 3-Oxohexadecanoyl-[acp]. Tetradecanoyl-[acp] + Malonyl-[acyl-carrier protein] <=> 3-Oxohexadecanoyl-[acp] + CO2 + Acyl-carrier protein (R04968, EC 2.3.1.179, 2.3.1.41). Catalysed by 3-oxoacyl-[acyl-carrier-protein] synthase I: fabB; 3-oxoacyl-[acyl-carrier-protein] synthase II: fabF.
Step 26: 3-Oxohexadecanoyl-[acp] <=> (3R)-3-Hydroxypalmitoyl-[acyl-carrier protein]. (3R)-3-Hydroxypalmitoyl-[acyl-carrier protein] + NADP+ <=> 3-Oxohexadecanoyl-[acp] + NADPH + H+ (R04543, EC 1.1.1.100). Catalysed by 3-oxoacyl-[acyl-carrier protein] reductase: fabG.
Step 27: (3R)-3-Hydroxypalmitoyl-[acyl-carrier protein] <=> trans-Hexadec-2-enoyl-[acp]. (3R)-3-Hydroxypalmitoyl-[acyl-carrier protein] <=> trans-Hexadec-2-enoyl-[acp] + H2O (R04544, EC 4.2.1.59). Catalysed by 3-hydroxyacyl-[acyl-carrier protein] dehydratase / trans-2-decenoyl-[acyl-carrier protein] isomerase: fabA; 3-hydroxyacyl-[acyl-carrier-protein] dehydratase: fabZ.
Step 28: trans-Hexadec-2-enoyl-[acp] <=> Hexadecanoyl-[acp]. Hexadecanoyl-[acp] + NAD+ <=> trans-Hexadec-2-enoyl-[acp] + NADH + H+ (R04969, EC 1.3.1.9). Catalysed by enoyl-[acyl-carrier protein] reductase I: fabI. Alternatively: Hexadecanoyl-[acp] + NADP+ <=> trans-Hexadec-2-enoyl-[acp] + NADPH + H+ (R04970, EC 1.3.1.10). Catalysed by enoyl-[acyl-carrier protein] reductase I: fabI.

beta-Oxidation (module M00087, complete in this genome)
Step 1: Palmitoyl-CoA <=> trans-Hexadec-2-enoyl-CoA. Palmitoyl-CoA + FAD <=> trans-Hexadec-2-enoyl-CoA + FADH2 (R01279, EC 1.3.99.-). Catalysed by acyl-CoA dehydrogenase: fadE (EcE24377A_0253).
Step 2: trans-Hexadec-2-enoyl-CoA <=> (S)-3-Hydroxyhexadecanoyl-CoA. (S)-3-Hydroxyhexadecanoyl-CoA <=> trans-Hexadec-2-enoyl-CoA + H2O (R04738, EC 4.2.1.17). Catalysed by enoyl-CoA hydratase: EcE24377A_1578; 3-hydroxyacyl-CoA dehydrogenase / enoyl-CoA hydratase / 3-hydroxybutyryl-CoA epimerase: fadJ (EcE24377A_2637); 3-hydroxyacyl-CoA dehydrogenase / enoyl-CoA hydratase / 3-hydroxybutyryl-CoA epimerase / enoyl-CoA isomerase: fadB (EcE24377A_4365).
Step 3: (S)-3-Hydroxyhexadecanoyl-CoA <=> 3-Oxopalmitoyl-CoA. (S)-3-Hydroxyhexadecanoyl-CoA + NAD+ <=> 3-Oxopalmitoyl-CoA + NADH + H+ (R04737, EC 1.1.1.35). Catalysed by 3-hydroxyacyl-CoA dehydrogenase / enoyl-CoA hydratase / 3-hydroxybutyryl-CoA epimerase: fadJ; 3-hydroxyacyl-CoA dehydrogenase / enoyl-CoA hydratase / 3-hydroxybutyryl-CoA epimerase / enoyl-CoA isomerase: fadB.
Step 4: 3-Oxopalmitoyl-CoA <=> Tetradecanoyl-CoA + Acetyl-CoA. Tetradecanoyl-CoA + Acetyl-CoA <=> CoA + 3-Oxopalmitoyl-CoA (R03991, EC 2.3.1.16). Catalysed by acetyl-CoA acyltransferase: fadI (EcE24377A_2638), fadA (EcE24377A_4364).
Step 5: Tetradecanoyl-CoA <=> trans-Tetradec-2-enoyl-CoA. Tetradecanoyl-CoA + FAD <=> trans-Tetradec-2-enoyl-CoA + FADH2 (R03990, EC 1.3.99.-). Catalysed by acyl-CoA dehydrogenase: fadE.
Step 6: trans-Tetradec-2-enoyl-CoA <=> (S)-3-Hydroxytetradecanoyl-CoA. (S)-3-Hydroxytetradecanoyl-CoA <=> trans-Tetradec-2-enoyl-CoA + H2O (R04740, EC 4.2.1.17). Catalysed by enoyl-CoA hydratase: EcE24377A_1578; 3-hydroxyacyl-CoA dehydrogenase / enoyl-CoA hydratase / 3-hydroxybutyryl-CoA epimerase: fadJ; 3-hydroxyacyl-CoA dehydrogenase / enoyl-CoA hydratase / 3-hydroxybutyryl-CoA epimerase / enoyl-CoA isomerase: fadB.
Step 7: (S)-3-Hydroxytetradecanoyl-CoA <=> 3-Oxotetradecanoyl-CoA. (S)-3-Hydroxytetradecanoyl-CoA + NAD+ <=> 3-Oxotetradecanoyl-CoA + NADH (R04739, EC 1.1.1.35). Catalysed by 3-hydroxyacyl-CoA dehydrogenase / enoyl-CoA hydratase / 3-hydroxybutyryl-CoA epimerase: fadJ; 3-hydroxyacyl-CoA dehydrogenase / enoyl-CoA hydratase / 3-hydroxybutyryl-CoA epimerase / enoyl-CoA isomerase: fadB.
Step 8: 3-Oxotetradecanoyl-CoA <=> Lauroyl-CoA + Acetyl-CoA. Lauroyl-CoA + Acetyl-CoA <=> CoA + 3-Oxotetradecanoyl-CoA (R03858, EC 2.3.1.16). Catalysed by acetyl-CoA acyltransferase: fadI, fadA.
Step 9: Lauroyl-CoA <=> 2-trans-Dodecenoyl-CoA. Lauroyl-CoA + FAD <=> 2-trans-Dodecenoyl-CoA + FADH2 (R03857, EC 1.3.99.-). Catalysed by acyl-CoA dehydrogenase: fadE.
Step 10: 2-trans-Dodecenoyl-CoA <=> (S)-3-Hydroxydodecanoyl-CoA. (S)-3-Hydroxydodecanoyl-CoA <=> 2-trans-Dodecenoyl-CoA + H2O (R04170, EC 4.2.1.17). Catalysed by enoyl-CoA hydratase: EcE24377A_1578; 3-hydroxyacyl-CoA dehydrogenase / enoyl-CoA hydratase / 3-hydroxybutyryl-CoA epimerase: fadJ; 3-hydroxyacyl-CoA dehydrogenase / enoyl-CoA hydratase / 3-hydroxybutyryl-CoA epimerase / enoyl-CoA isomerase: fadB.
Step 11: (S)-3-Hydroxydodecanoyl-CoA <=> 3-Oxododecanoyl-CoA. (S)-3-Hydroxydodecanoyl-CoA + NAD+ <=> 3-Oxododecanoyl-CoA + NADH + H+ (R04741, EC 1.1.1.35). Catalysed by 3-hydroxyacyl-CoA dehydrogenase / enoyl-CoA hydratase / 3-hydroxybutyryl-CoA epimerase: fadJ; 3-hydroxyacyl-CoA dehydrogenase / enoyl-CoA hydratase / 3-hydroxybutyryl-CoA epimerase / enoyl-CoA isomerase: fadB.
Step 12: 3-Oxododecanoyl-CoA <=> Decanoyl-CoA + Acetyl-CoA. Decanoyl-CoA + Acetyl-CoA <=> CoA + 3-Oxododecanoyl-CoA (R04742, EC 2.3.1.16). Catalysed by acetyl-CoA acyltransferase: fadI, fadA.
Step 13: Decanoyl-CoA <=> trans-Dec-2-enoyl-CoA. Decanoyl-CoA + FAD <=> trans-Dec-2-enoyl-CoA + FADH2 (R04754, EC 1.3.99.-). Catalysed by acyl-CoA dehydrogenase: fadE.
Step 14: trans-Dec-2-enoyl-CoA <=> (S)-Hydroxydecanoyl-CoA. (S)-Hydroxydecanoyl-CoA <=> trans-Dec-2-enoyl-CoA + H2O (R04744, EC 4.2.1.17). Catalysed by enoyl-CoA hydratase: EcE24377A_1578; 3-hydroxyacyl-CoA dehydrogenase / enoyl-CoA hydratase / 3-hydroxybutyryl-CoA epimerase: fadJ; 3-hydroxyacyl-CoA dehydrogenase / enoyl-CoA hydratase / 3-hydroxybutyryl-CoA epimerase / enoyl-CoA isomerase: fadB.
Step 15: (S)-Hydroxydecanoyl-CoA <=> 3-Oxodecanoyl-CoA. Reaction R04743. No gene is listed for this step.
Step 16: 3-Oxodecanoyl-CoA <=> Octanoyl-CoA + Acetyl-CoA. Octanoyl-CoA + Acetyl-CoA <=> CoA + 3-Oxodecanoyl-CoA (R03778, EC 2.3.1.16). Catalysed by acetyl-CoA acyltransferase: fadI, fadA.
Step 17: Octanoyl-CoA <=> trans-Oct-2-enoyl-CoA. Octanoyl-CoA + FAD <=> trans-Oct-2-enoyl-CoA + FADH2 (R03777, EC 1.3.99.-). Catalysed by acyl-CoA dehydrogenase: fadE.
Step 18: trans-Oct-2-enoyl-CoA <=> (S)-3-Hydroxyoctanoyl-CoA. (S)-3-Hydroxyoctanoyl-CoA <=> trans-Oct-2-enoyl-CoA + H2O (R04746, EC 4.2.1.17). Catalysed by enoyl-CoA hydratase: EcE24377A_1578; 3-hydroxyacyl-CoA dehydrogenase / enoyl-CoA hydratase / 3-hydroxybutyryl-CoA epimerase: fadJ; 3-hydroxyacyl-CoA dehydrogenase / enoyl-CoA hydratase / 3-hydroxybutyryl-CoA epimerase / enoyl-CoA isomerase: fadB.
Step 19: (S)-3-Hydroxyoctanoyl-CoA <=> 3-Oxooctanoyl-CoA. (S)-3-Hydroxyoctanoyl-CoA + NAD+ <=> 3-Oxooctanoyl-CoA + NADH + H+ (R04745, EC 1.1.1.35). Catalysed by 3-hydroxyacyl-CoA dehydrogenase / enoyl-CoA hydratase / 3-hydroxybutyryl-CoA epimerase: fadJ; 3-hydroxyacyl-CoA dehydrogenase / enoyl-CoA hydratase / 3-hydroxybutyryl-CoA epimerase / enoyl-CoA isomerase: fadB.
Step 20: 3-Oxooctanoyl-CoA <=> Hexanoyl-CoA + Acetyl-CoA. Hexanoyl-CoA + Acetyl-CoA <=> CoA + 3-Oxooctanoyl-CoA (R04747, EC 2.3.1.16). Catalysed by acetyl-CoA acyltransferase: fadI, fadA.
Step 21: Hexanoyl-CoA <=> trans-Hex-2-enoyl-CoA. Hexanoyl-CoA + FAD <=> trans-Hex-2-enoyl-CoA + FADH2 (R04751, EC 1.3.99.-). Catalysed by acyl-CoA dehydrogenase: fadE.
Step 22: trans-Hex-2-enoyl-CoA <=> (S)-Hydroxyhexanoyl-CoA. (S)-Hydroxyhexanoyl-CoA <=> trans-Hex-2-enoyl-CoA + H2O (R04749, EC 4.2.1.17). Catalysed by enoyl-CoA hydratase: EcE24377A_1578; 3-hydroxyacyl-CoA dehydrogenase / enoyl-CoA hydratase / 3-hydroxybutyryl-CoA epimerase: fadJ; 3-hydroxyacyl-CoA dehydrogenase / enoyl-CoA hydratase / 3-hydroxybutyryl-CoA epimerase / enoyl-CoA isomerase: fadB.
Step 23: (S)-Hydroxyhexanoyl-CoA <=> 3-Oxohexanoyl-CoA. (S)-Hydroxyhexanoyl-CoA + NAD+ <=> 3-Oxohexanoyl-CoA + NADH + H+ (R04748, EC 1.1.1.35). Catalysed by 3-hydroxyacyl-CoA dehydrogenase / enoyl-CoA hydratase / 3-hydroxybutyryl-CoA epimerase: fadJ; 3-hydroxyacyl-CoA dehydrogenase / enoyl-CoA hydratase / 3-hydroxybutyryl-CoA epimerase / enoyl-CoA isomerase: fadB.
Step 24: 3-Oxohexanoyl-CoA <=> Butanoyl-CoA + Acetyl-CoA. Acetyl-CoA + Butanoyl-CoA <=> CoA + 3-Oxohexanoyl-CoA (R01177, EC 2.3.1.16, 2.3.1.9). Catalysed by acetyl-CoA C-acetyltransferase: EcE24377A_1668, EcE24377A_3166; acetyl-CoA acyltransferase: fadI, fadA.
Step 25: Butanoyl-CoA <=> Crotonoyl-CoA. Butanoyl-CoA + FAD <=> FADH2 + Crotonoyl-CoA (R01175, EC 1.3.99.-). Catalysed by acyl-CoA dehydrogenase: fadE.
Step 26: Crotonoyl-CoA <=> (S)-3-Hydroxybutanoyl-CoA. (S)-3-Hydroxybutanoyl-CoA <=> Crotonoyl-CoA + H2O (R03026, EC 4.2.1.150, 4.2.1.17). Catalysed by enoyl-CoA hydratase: EcE24377A_1578; short-chain-enoyl-CoA hydratase: EcE24377A_4769; 3-hydroxyacyl-CoA dehydrogenase / enoyl-CoA hydratase / 3-hydroxybutyryl-CoA epimerase: fadJ; 3-hydroxyacyl-CoA dehydrogenase / enoyl-CoA hydratase / 3-hydroxybutyryl-CoA epimerase / enoyl-CoA isomerase: fadB.
Step 27: (S)-3-Hydroxybutanoyl-CoA <=> Acetoacetyl-CoA. (S)-3-Hydroxybutanoyl-CoA + NAD+ <=> Acetoacetyl-CoA + NADH + H+ (R01975, EC 1.1.1.35). Catalysed by 3-hydroxyacyl-CoA dehydrogenase / enoyl-CoA hydratase / 3-hydroxybutyryl-CoA epimerase: fadJ; 3-hydroxyacyl-CoA dehydrogenase / enoyl-CoA hydratase / 3-hydroxybutyryl-CoA epimerase / enoyl-CoA isomerase: fadB.
Step 28: Acetoacetyl-CoA <=> Acetyl-CoA. 2 Acetyl-CoA <=> CoA + Acetoacetyl-CoA (R00238, EC 2.3.1.16, 2.3.1.9). Catalysed by acetyl-CoA C-acetyltransferase: EcE24377A_1668, EcE24377A_3166; acetyl-CoA acyltransferase: fadI, fadA.

Tetrahydrofolate biosynthesis, GTP => THF (module M00126, complete in this genome)
Step 1: GTP <=> Formamidopyrimidine nucleoside triphosphate. GTP + H2O <=> Formamidopyrimidine nucleoside triphosphate (R00428, EC 3.5.4.16). Catalysed by GTP cyclohydrolase IA: folE (EcE24377A_2449).
Step 2: Formamidopyrimidine nucleoside triphosphate <=> 2,5-Diaminopyrimidine nucleoside triphosphate. Formamidopyrimidine nucleoside triphosphate + H2O <=> 2,5-Diaminopyrimidine nucleoside triphosphate + Formate (R05046, EC 3.5.4.16). Catalysed by GTP cyclohydrolase IA: folE.
Step 3: 2,5-Diaminopyrimidine nucleoside triphosphate <=> 2,5-Diamino-6-(5'-triphosphoryl-3',4'-trihydroxy-2'-oxopentyl)-amino-4-oxopyrimidine (R05048, EC 3.5.4.16). Catalysed by GTP cyclohydrolase IA: folE.
Step 4: 2,5-Diamino-6-(5'-triphosphoryl-3',4'-trihydroxy-2'-oxopentyl)-amino-4-oxopyrimidine <=> 7,8-Dihydroneopterin 3'-triphosphate. 7,8-Dihydroneopterin 3'-triphosphate + H2O <=> 2,5-Diamino-6-(5'-triphosphoryl-3',4'-trihydroxy-2'-oxopentyl)-amino-4-oxopyrimidine (R04639, EC 3.5.4.16). Catalysed by GTP cyclohydrolase IA: folE.
Step 5: 7,8-Dihydroneopterin 3'-triphosphate <=> Dihydroneopterin phosphate. 7,8-Dihydroneopterin 3'-triphosphate + H2O <=> Dihydroneopterin phosphate + Diphosphate (R04638, EC 3.6.1.67). Catalysed by dihydroneopterin triphosphate diphosphatase: nudB (EcE24377A_2095).
Step 6: Dihydroneopterin phosphate <=> 7,8-Dihydroneopterin. Reaction R04621. No gene is listed for this step.
- Alternative to steps 5-6: 7,8-Dihydroneopterin 3'-triphosphate <=> 7,8-Dihydroneopterin. 7,8-Dihydroneopterin 3'-triphosphate + 3 H2O <=> 7,8-Dihydroneopterin + 3 Orthophosphate (R04620, EC 3.1.3.1). Catalysed by alkaline phosphatase: phoA (EcE24377A_0410).
Step 7: 7,8-Dihydroneopterin <=> 6-(Hydroxymethyl)-7,8-dihydropterin. 7,8-Dihydroneopterin <=> Glycolaldehyde + 6-(Hydroxymethyl)-7,8-dihydropterin (R03504, EC 4.1.2.25). Catalysed by 7,8-dihydroneopterin aldolase/epimerase/oxygenase: folB (EcE24377A_3521).
Step 8: 6-(Hydroxymethyl)-7,8-dihydropterin <=> 6-Hydroxymethyl-7,8-dihydropterin diphosphate. ATP + 6-(Hydroxymethyl)-7,8-dihydropterin <=> AMP + 6-Hydroxymethyl-7,8-dihydropterin diphosphate (R03503, EC 2.7.6.3). Catalysed by 2-amino-4-hydroxy-6-hydroxymethyldihydropteridine diphosphokinase: folK (EcE24377A_0146).
Step 9: From the product of step 7: 6-(Hydroxymethyl)-7,8-dihydropterin <=> Dihydropteroate. 6-(Hydroxymethyl)-7,8-dihydropterin + 4-Aminobenzoate <=> Dihydropteroate + H2O (R03066, EC 2.5.1.15). Catalysed by dihydropteroate synthase: folP1 (EcE24377A_3662); dihydropteroate synthase type 2: folP2 (EcE24377A_B0005).
Step 10: From the product of step 8: 6-Hydroxymethyl-7,8-dihydropterin diphosphate <=> Dihydropteroate. 6-Hydroxymethyl-7,8-dihydropterin diphosphate + 4-Aminobenzoate <=> Diphosphate + Dihydropteroate (R03067, EC 2.5.1.15). Catalysed by dihydropteroate synthase: folP1; dihydropteroate synthase type 2: folP2.
Step 11: Dihydropteroate <=> Dihydrofolate. ATP + Dihydropteroate + L-Glutamate <=> ADP + Orthophosphate + Dihydrofolate (R02237, EC 6.3.2.12, 6.3.2.17). Catalysed by dihydrofolate synthase / folylpolyglutamate synthase: folC (EcE24377A_2609).
Step 12: Dihydrofolate <=> Tetrahydrofolate. Tetrahydrofolate + NAD+ <=> Dihydrofolate + NADH + H+ (R00936, EC 1.5.1.3). Catalysed by dihydrofolate reductase: folA (EcE24377A_0052); dihydromonapterin reductase / dihydrofolate reductase: EcE24377A_1815. Alternatively: Tetrahydrofolate + NADP+ <=> Dihydrofolate + NADPH + H+ (R00939, EC 1.5.1.3). Catalysed by dihydrofolate reductase: folA; dihydromonapterin reductase / dihydrofolate reductase: EcE24377A_1815.

Citrate cycle (TCA cycle, Krebs cycle) (module M00009, complete in this genome)
Step 1: Acetyl-CoA + Oxaloacetate <=> Citrate. Citrate + CoA <=> Acetyl-CoA + H2O + Oxaloacetate (R00351, EC 2.3.3.1, 2.3.3.5). Catalysed by citrate synthase: gltA (EcE24377A_0747); 2-methylcitrate synthase: prpC (EcE24377A_0357).
Step 2: Citrate <=> Isocitrate. Citrate <=> cis-Aconitate + H2O (R01325, EC 4.2.1.3). Catalysed by aconitate hydratase 2 / 2-methylisocitrate dehydratase: acnB (EcE24377A_0120); aconitate hydratase A / 2-methylisocitrate dehydratase: acnA (EcE24377A_1478). Then: Isocitrate <=> cis-Aconitate + H2O (R01900, EC 4.2.1.3). Catalysed by aconitate hydratase 2 / 2-methylisocitrate dehydratase: acnB; aconitate hydratase A / 2-methylisocitrate dehydratase: acnA. Alternatively: Citrate <=> Isocitrate (R01324, EC 4.2.1.3). Catalysed by aconitate hydratase 2 / 2-methylisocitrate dehydratase: acnB; aconitate hydratase A / 2-methylisocitrate dehydratase: acnA.
Step 3: Isocitrate <=> 2-Oxoglutarate. Isocitrate + NADP+ <=> Oxalosuccinate + NADPH + H+ (R01899, EC 1.1.1.42). Catalysed by isocitrate dehydrogenase: icd (EcE24377A_1299). Then: Oxalosuccinate <=> 2-Oxoglutarate + CO2 (R00268, EC 1.1.1.42). Catalysed by isocitrate dehydrogenase: icd. Alternatively: Isocitrate + NADP+ <=> 2-Oxoglutarate + CO2 + NADPH + H+ (R00267, EC 1.1.1.42). Catalysed by isocitrate dehydrogenase: icd.
Step 4: 2-Oxoglutarate + Enzyme N6-(lipoyl)lysine => [Dihydrolipoyllysine-residue succinyltransferase] S-succinyldihydrolipoyllysine. 2-Oxoglutarate + Thiamin diphosphate <=> 3-Carboxy-1-hydroxypropyl-ThPP + CO2 (R00621, EC 1.2.4.2). Catalysed by 2-oxoglutarate dehydrogenase E1 component: sucA (EcE24377A_0752). Then: 3-Carboxy-1-hydroxypropyl-ThPP + Enzyme N6-(lipoyl)lysine <=> [Dihydrolipoyllysine-residue succinyltransferase] S-succinyldihydrolipoyllysine + Thiamin diphosphate (R03316, EC 1.2.4.2). Catalysed by 2-oxoglutarate dehydrogenase E1 component: sucA. Alternatively: 2-Oxoglutarate + Enzyme N6-(lipoyl)lysine <=> [Dihydrolipoyllysine-residue succinyltransferase] S-succinyldihydrolipoyllysine + CO2 (R01700, EC 1.2.4.2). Catalysed by 2-oxoglutarate dehydrogenase E1 component: sucA.
Step 5: [Dihydrolipoyllysine-residue succinyltransferase] S-succinyldihydrolipoyllysine => Succinyl-CoA + Enzyme N6-(dihydrolipoyl)lysine. Succinyl-CoA + Enzyme N6-(dihydrolipoyl)lysine <=> CoA + [Dihydrolipoyllysine-residue succinyltransferase] S-succinyldihydrolipoyllysine (R02570, EC 2.3.1.61). Catalysed by 2-oxoglutarate dehydrogenase E2 component (dihydrolipoamide succinyltransferase): sucB (EcE24377A_0753).
Step 6: Enzyme N6-(dihydrolipoyl)lysine <=> Enzyme N6-(lipoyl)lysine. Enzyme N6-(dihydrolipoyl)lysine + NAD+ <=> Enzyme N6-(lipoyl)lysine + NADH + H+ (R07618, EC 1.8.1.4). Catalysed by dihydrolipoyl dehydrogenase: lpdA (EcE24377A_0118).
Step 7: Succinyl-CoA <=> Succinate. ATP + Succinate + CoA <=> ADP + Orthophosphate + Succinyl-CoA (R00405, EC 6.2.1.5). Catalysed by succinyl-CoA synthetase alpha subunit: sucD (EcE24377A_0755); succinyl-CoA synthetase beta subunit: sucC (EcE24377A_0754).
Step 8: Succinate <=> Fumarate. Quinone + Succinate <=> Hydroquinone + Fumarate (R02164, EC 1.3.5.1). Catalysed by succinate dehydrogenase flavoprotein subunit: sdhA (EcE24377A_0750); succinate dehydrogenase iron-sulfur subunit: sdhB (EcE24377A_0751); succinate dehydrogenase cytochrome b subunit: sdhC (EcE24377A_0748); succinate dehydrogenase membrane anchor subunit: sdhD (EcE24377A_0749); succinate dehydrogenase flavoprotein subunit: frdA (EcE24377A_4713); succinate dehydrogenase iron-sulfur subunit: frdB (EcE24377A_4712); succinate dehydrogenase subunit C: frdC (EcE24377A_4711); succinate dehydrogenase subunit D: frdD (EcE24377A_4710).
Step 9: Fumarate <=> (S)-Malate. (S)-Malate <=> Fumarate + H2O (R01082, EC 4.2.1.2). Catalysed by fumarate hydratase D: EcE24377A_1891; fumarate hydratase, class I: fumA (EcE24377A_1820), fumB (EcE24377A_4676); fumarate hydratase, class II: fumC (EcE24377A_1818); fumarate hydratase E: EcE24377A_3264.
Step 10: (S)-Malate <=> Oxaloacetate. (S)-Malate + NAD+ <=> Oxaloacetate + NADH + H+ (R00342, EC 1.1.1.37). Catalysed by malate dehydrogenase: mdh (EcE24377A_3719). Alternatively: (S)-Malate + Quinone <=> Oxaloacetate + Hydroquinone (R00361, EC 1.1.5.4). Catalysed by malate dehydrogenase (quinone): mqo (EcE24377A_2509).

De novo purine biosynthesis, PRPP + glutamine => IMP (module M00048, complete in this genome)
Step 1: 5-Phospho-alpha-D-ribose 1-diphosphate + L-Glutamine <=> 5-Phosphoribosylamine. 5-Phosphoribosylamine + Diphosphate + L-Glutamate <=> L-Glutamine + 5-Phospho-alpha-D-ribose 1-diphosphate + H2O (R01072, EC 2.4.2.14). Catalysed by amidophosphoribosyltransferase: purF (EcE24377A_2606).
Step 2: 5-Phosphoribosylamine <=> 5'-Phosphoribosylglycinamide. ATP + 5-Phosphoribosylamine + Glycine <=> ADP + Orthophosphate + 5'-Phosphoribosylglycinamide (R04144, EC 6.3.4.13). Catalysed by phosphoribosylamine---glycine ligase: purD (EcE24377A_4548).
Step 3: 5'-Phosphoribosylglycinamide <=> 5'-Phosphoribosyl-N-formylglycinamide. 10-Formyltetrahydrofolate + 5'-Phosphoribosylglycinamide <=> Tetrahydrofolate + 5'-Phosphoribosyl-N-formylglycinamide (R04325, EC 2.1.2.2). Catalysed by phosphoribosylglycinamide formyltransferase 1: purN (EcE24377A_2783). Alternatively: Formate + ATP + 5'-Phosphoribosylglycinamide <=> ADP + Orthophosphate + 5'-Phosphoribosyl-N-formylglycinamide (R06974, EC 6.3.1.21). Catalysed by phosphoribosylglycinamide formyltransferase 2: purT (EcE24377A_2079).
Step 4: 5'-Phosphoribosyl-N-formylglycinamide <=> 2-(Formamido)-N1-(5'-phosphoribosyl)acetamidine. ATP + 5'-Phosphoribosyl-N-formylglycinamide + L-Glutamine + H2O <=> ADP + Orthophosphate + 2-(Formamido)-N1-(5'-phosphoribosyl)acetamidine + L-Glutamate (R04463, EC 6.3.5.3). Catalysed by phosphoribosylformylglycinamidine synthase: purL (EcE24377A_2842).
Step 5: 2-(Formamido)-N1-(5'-phosphoribosyl)acetamidine <=> Aminoimidazole ribotide. ATP + 2-(Formamido)-N1-(5'-phosphoribosyl)acetamidine <=> ADP + Orthophosphate + Aminoimidazole ribotide (R04208, EC 6.3.3.1). Catalysed by phosphoribosylformylglycinamidine cyclo-ligase: purM (EcE24377A_2782).
Step 6: Aminoimidazole ribotide <=> 5-Carboxyamino-1-(5-phospho-D-ribosyl)imidazole. ATP + Aminoimidazole ribotide + HCO3- <=> ADP + Orthophosphate + 5-Carboxyamino-1-(5-phospho-D-ribosyl)imidazole (R07404, EC 6.3.4.18). Catalysed by 5-(carboxyamino)imidazole ribonucleotide synthase: purK (EcE24377A_0560).
Step 7: 5-Carboxyamino-1-(5-phospho-D-ribosyl)imidazole <=> 1-(5-Phospho-D-ribosyl)-5-amino-4-imidazolecarboxylate (R07405, EC 5.4.99.18). Catalysed by 5-(carboxyamino)imidazole ribonucleotide mutase: purE (EcE24377A_0562).
Step 8: 1-(5-Phospho-D-ribosyl)-5-amino-4-imidazolecarboxylate <=> 1-(5'-Phosphoribosyl)-5-amino-4-(N-succinocarboxamide)-imidazole. ATP + 1-(5-Phospho-D-ribosyl)-5-amino-4-imidazolecarboxylate + L-Aspartate <=> ADP + Orthophosphate + 1-(5'-Phosphoribosyl)-5-amino-4-(N-succinocarboxamide)-imidazole (R04591, EC 6.3.2.6). Catalysed by phosphoribosylaminoimidazole-succinocarboxamide synthase: purC (EcE24377A_2757).
